One subsystem of AGORA2 Streptococcus sanguinis VMC66, a genome-scale metabolic model of Streptococcus sanguinis VMC66, version 2.01: 6 reactions and 4 genes.

1. geranylgeranyltranstransferase, EC 2.5.1.81
   2-trans,6-trans,10-trans-geranylgeranyl diphosphate(3-) + Isopentenyl diphosphate -> all-trans-Pentaprenyl diphosphate + Diphosphate  (cytosol)
   Genes: HMPREF9398_RS01765
   MetaNetX MNXR71442

2. trans-pentaprenyltranstransferase, EC 2.5.1.90
   Isopentenyl diphosphate + all-trans-Pentaprenyl diphosphate -> all-trans-Hexaprenyl diphosphate + Diphosphate  (cytosol)
   Genes: HMPREF9398_RS01765
   MetaNetX MNXR74519

3. trans-hexaprenyltranstransferase, EC 2.5.1.30
   all-trans-Hexaprenyl diphosphate + Isopentenyl diphosphate -> all-trans-Heptaprenyl diphosphate + Diphosphate  (cytosol)
   Genes: HMPREF9398_RS01765
   MetaNetX MNXR69238

4. all-trans-Heptaprenyltransferase, EC 2.5.1.90
   all-trans-Heptaprenyl diphosphate + Isopentenyl diphosphate -> all-trans-Octaprenyl diphosphate + Diphosphate  (cytosol)
   Genes: HMPREF9398_RS01765
   MetaNetX MNXR74518

5. dimethylallyl-diphosphate:leachianone-G 2-dimethylallyltransferase
   Dimethylallyl diphosphate + Leachianone G <-> Diphosphate + Sophoraflavanone G  (cytosol)
   Genes: HMPREF9398_RS05950

6. 2-C-methyl-D-erythritol 4-phosphate cytidylyltransferase, EC 2.7.7.60
   2-C-methyl-D-erythritol 4-phosphate + CTP + H+ -> 4-(cytidine 5-diphospho)-2-C-methyl-D-erythritol + Diphosphate  (cytosol)
   Genes: HMPREF9398_RS09245 or ispD [WP_002894037.1]
   MetaNetX MNXR69431

Genes: HMPREF9398_RS01765, HMPREF9398_RS05950, HMPREF9398_RS09245, ispD

Subsystem: Terpenoid backbone biosynthesis